One subsystem of starting_model (opencobra/cobratoolbox), a genome-scale metabolic model of Homo sapiens: 4 reactions and 4 genes.

1. FAD diphosphatase, EC 3.6.1.18, 3.6.1.9
   H2O + FAD -> 2 H+ + AMP + FMN  (cytosol)
   Genes: ENPP1

2. ACP1(FMN), EC 3.1.3.102, 3.1.3.2
   H2O + FMN -> phosphate + Riboflavin  (cytosol)
   Genes: (ACP1) or (ACP1) or (ACP1)

3. Riboflavin kinase, EC 2.7.1.26
   ATP(4-) + Riboflavin -> H+ + ADP + FMN  (cytosol)
   Genes: RFK

4. FMN adenylyltransferase, EC 2.7.7.2
   ATP(4-) + H+ + FMN -> Diphosphate + FAD  (cytosol)
   Genes: (FLAD1) or (FLAD1)

Genes: ACP1, ENPP1, FLAD1, RFK

Subsystem: Riboflavin Metabolism